Protocatechuate branch of beta-ketoadipate pathway in Sinorhizobium meliloti 1021
Subsystem of Sinorhizobium_meliloti_1021_SEED_model (yw595/SEED), a genome-scale metabolic model of Sinorhizobium meliloti 1021. It holds 4 reactions and 6 genes.

- H+ + 4-Carboxymuconolactone → CO2 + 3-oxoadipate-enol-lactone in the cytosol. 4-Carboxymuconolactone carboxy-lyase (EC 4.1.1.44), encoded by (peg.171) or (peg.6125).
- O2 + Protocatechuate → 2 H+ + 3-Carboxy-cis,cis-muconate in the cytosol. Protocatechuate:oxygen 3,4-oxidoreductase (decyclizing) (EC 1.13.11.3), encoded by peg.6123 and peg.6124.
- 4-Carboxymuconolactone ⇌ H+ + 3-Carboxy-cis,cis-muconate in the cytosol. 2-Carboxy-2,5-dihydro-5-oxofuran-2-acetate lyase (decyclizing) (EC 5.5.1.2), encoded by peg.6122.
- Acetyl-CoA + Succinyl-CoA ⇌ CoA + 3-Oxoadipyl-CoA in the cytosol. Succinyl-CoA:acetyl-CoA C-acyltransferase (EC 2.3.1.16), encoded by peg.6136.

Genes: peg.171, peg.6125, peg.6123, peg.6124, peg.6122, peg.6136